Cardiolipin Biosynthesis CL(a-13:0/a-17:0/i-18:0/i-12:0)[rac] (SMP0366441)

Organism: Homo sapiens
Category: Metabolite Pathway / Metabolic

Summary
Cardiolipin (CL) is an important component of the inner mitochondrial membrane where it constitutes about 20% of the total lipid composition. It is essential for the optimal function of numerous enzymes that are involved in mitochondrial energy metabolism (Wikipedia). Cardiolipin biosynthesis occurs mainly in the mitochondria, but there also exists an alternative synthesis route for CDP-diacylglycerol that takes place in the endoplasmic reticulum. This second route may supplement this pathway. All membrane-localized enzymes are coloured dark green in the image. First, dihydroxyacetone phosphate (or glycerone phosphate) from glycolysis is used by the cytosolic enzyme glycerol-3-phosphate dehydrogenase [NAD(+)] to synthesize sn-glycerol 3-phosphate. Second, the mitochondrial outer membrane enzyme glycerol-3-phosphate acyltransferase esterifies an acyl-group to the sn-1 position of sn-glycerol 3-phosphate to form 1-acyl-sn-glycerol 3-phosphate (lysophosphatidic acid or LPA). Third, the enzyme 1-acyl-sn-glycerol-3-phosphate acyltransferase converts LPA into phosphatidic acid (PA or 1,2-diacyl-sn-glycerol 3-phosphate) by esterifying an acyl-group to the sn-2 position of the glycerol backbone. PA is then transferred to the inner mitochondrial membrane to continue cardiolipin synthesis. Fourth, magnesium-dependent phosphatidate cytidylyltransferase catalyzes the conversion of PA into CDP-diacylglycerol. Fifth, CDP-diacylglycerol--glycerol-3-phosphate 3-phosphatidyltransferase synthesizes phosphatidylglycerophosphate (PGP). Sixth, phosphatidylglycerophosphatase and protein-tyrosine phosphatase dephosphorylates PGP to form phosphatidylglycerol (PG). Last, cardiolipin synthase catalyzes the synthesis of cardiolipin by transferring a phosphatidyl group from a second CDP-diacylglycerol to PG. It requires a divalent metal cation cofactor.

Reactions among these elements
1. Dihydroxyacetone phosphate + NADH => Glycerol 3-phosphate + NAD; catalyst: Glycerol-3-phosphate dehydrogenase [NAD(+)], cytoplasmic (GPD1)
2. Anteisotridecanoyl-CoA + Glycerol 3-phosphate => Coenzyme A + LysoPA(a-13:0/0:0); catalyst: Glycerol-3-phosphate acyltransferase (GPAM)
3. LysoPA(a-13:0/0:0) + Anteisoheptadecanoyl-CoA => PA(a-13:0/a-17:0) + Coenzyme A; catalyst: 1-Acyl-sn-glycerol-3-phosphate acyltransferase epsilon (AGPAT5)
4. Cytidine triphosphate + PA(a-13:0/a-17:0) => Pyrophosphate + CDP-DG(a-13:0/a-17:0); catalyst: Phosphatidate cytidylyltransferase 2 (CDS2)
5. CDP-DG(a-13:0/a-17:0) + Glycerol 3-phosphate => PGP(a-13:0/a-17:0) + Cytidine monophosphate; catalyst: CDP-diacylglycerol--glycerol-3-phosphate 3-phosphatidyltransferase, mitochondrial (PGS1)

Proteins
Glycerol-3-phosphate dehydrogenase [NAD(+)], cytoplasmic (GPD1, P21695); 1-Acyl-sn-glycerol-3-phosphate acyltransferase epsilon (AGPAT5, Q9NUQ2); Phosphatidate cytidylyltransferase 2 (CDS2, O95674); CDP-diacylglycerol--glycerol-3-phosphate 3-phosphatidyltransferase, mitochondrial (PGS1, Q32NB8); Phosphatidylglycerophosphatase and protein-tyrosine phosphatase 1 (PTPMT1, Q8WUK0); Cardiolipin synthase (CRLS1, Q9UJA2); Glycerol-3-phosphate acyltransferase

Genes in the diagram
GPAM

Metabolites
Anteisoheptadecanoyl-CoA; Anteisotridecanoyl-CoA; CDP-DG(a-13:0/a-17:0); CDP-DG(i-18:0/i-12:0); Coenzyme A; Cytidine monophosphate; Cytidine triphosphate; Dihydroxyacetone phosphate; Glycerol 3-phosphate; Hydrogen Ion; LysoPA(a-13:0/0:0); NAD; NADH; PA(a-13:0/a-17:0); PG(16:0/16:0); PGP(a-13:0/a-17:0); Phosphate; Pyrophosphate; Water

References
PMID 16678169, PMID 21173190, PMID 22409430, PMID 18238778, PMID 16460752, PMID 24549054, PMID 7772607, PMID 14702039, PMID 17974005